Pathway: Biosynthesis of nucleotide sugars - Pseudoduganella umbonata
KEGG pathway mum01250
Organism: Pseudoduganella umbonata (Prokaryotes > Bacteria > Betaproteobacteria > Pseudoduganella)
Derived from the reference map by orthology, which does not show that the pathway is active here.
Class: Pathway map

## UDP-MurNAc biosynthesis, Fru-6P => UDP-MurNAc (module M00995, complete in this genome)
1) D-Fructose 6-phosphate => D-Glucosamine 6-phosphate. L-Glutamine + D-Fructose 6-phosphate <=> L-Glutamate + D-Glucosamine 6-phosphate (R00768, EC 2.6.1.16). Catalysed by glutamine---fructose-6-phosphate transaminase (isomerizing): glmS (FCL38_20855), FCL38_27415.
2) D-Glucosamine 6-phosphate => alpha-D-Glucosamine 1-phosphate. alpha-D-Glucosamine 1-phosphate <=> D-Glucosamine 6-phosphate (R02060, EC 5.4.2.10). Catalysed by phosphoglucosamine mutase: glmM (FCL38_00120).
3) alpha-D-Glucosamine 1-phosphate => N-Acetyl-alpha-D-glucosamine 1-phosphate. Acetyl-CoA + alpha-D-Glucosamine 1-phosphate <=> CoA + N-Acetyl-alpha-D-glucosamine 1-phosphate (R05332, EC 2.3.1.157). Catalysed by bifunctional UDP-N-acetylglucosamine pyrophosphorylase / glucosamine-1-phosphate N-acetyltransferase: glmU (FCL38_20870).
4) N-Acetyl-alpha-D-glucosamine 1-phosphate => UDP-N-acetyl-alpha-D-glucosamine. UTP + N-Acetyl-alpha-D-glucosamine 1-phosphate <=> Diphosphate + UDP-N-acetyl-alpha-D-glucosamine (R00416, EC 2.7.7.23). Catalysed by bifunctional UDP-N-acetylglucosamine pyrophosphorylase / glucosamine-1-phosphate N-acetyltransferase: glmU.
5) UDP-N-acetyl-alpha-D-glucosamine => UDP-N-acetyl-3-(1-carboxyvinyl)-D-glucosamine. Phosphoenolpyruvate + UDP-N-acetyl-alpha-D-glucosamine <=> UDP-N-acetyl-3-(1-carboxyvinyl)-D-glucosamine + Orthophosphate (R00660, EC 2.5.1.7). Catalysed by UDP-N-acetylglucosamine 1-carboxyvinyltransferase: murA (FCL38_19810).
6) UDP-N-acetyl-3-(1-carboxyvinyl)-D-glucosamine => UDP-N-acetylmuramate. UDP-N-acetylmuramate + NAD+ <=> UDP-N-acetyl-3-(1-carboxyvinyl)-D-glucosamine + NADH + H+ (R03191, EC 1.3.1.98). Catalysed by UDP-N-acetylmuramate dehydrogenase: murB (FCL38_28680). Alternatively: UDP-N-acetylmuramate + NADP+ <=> UDP-N-acetyl-3-(1-carboxyvinyl)-D-glucosamine + NADPH + H+ (R03192, EC 1.3.1.98). Catalysed by UDP-N-acetylmuramate dehydrogenase: murB.

## CMP-KDO biosynthesis, ribulose-5P => CMP-KDO (module M00063, complete in this genome)
1) D-Ribulose 5-phosphate => D-Arabinose 5-phosphate. D-Arabinose 5-phosphate <=> D-Ribulose 5-phosphate (R01530, EC 5.3.1.13). Catalysed by arabinose-5-phosphate isomerase: FCL38_23030.
2) D-Arabinose 5-phosphate => 3-Deoxy-D-manno-octulosonate 8-phosphate. 3-Deoxy-D-manno-octulosonate 8-phosphate + Orthophosphate <=> Phosphoenolpyruvate + D-Arabinose 5-phosphate + H2O (R03254, EC 2.5.1.55). Catalysed by 2-dehydro-3-deoxyphosphooctonate aldolase (KDO 8-P synthase): kdsA (FCL38_14270).
3) 3-Deoxy-D-manno-octulosonate 8-phosphate => 3-Deoxy-D-manno-octulosonate. 3-Deoxy-D-manno-octulosonate 8-phosphate + H2O <=> 3-Deoxy-D-manno-octulosonate + Orthophosphate (R03350, EC 3.1.3.45). Catalysed by 3-deoxy-D-manno-octulosonate 8-phosphate phosphatase (KDO 8-P phosphatase): FCL38_23035.
4) 3-Deoxy-D-manno-octulosonate => CMP-3-deoxy-D-manno-octulosonate. CTP + 3-Deoxy-D-manno-octulosonate <=> Diphosphate + CMP-3-deoxy-D-manno-octulosonate (R03351, EC 2.7.7.38). Catalysed by 3-deoxy-manno-octulosonate cytidylyltransferase (CMP-KDO synthetase): kdsB (FCL38_28025).

## dTDP-L-Rha biosynthesis, Glc-1P => dTDP-L-Rha (module M00793, complete in this genome)
1) D-Glucose 1-phosphate => dTDP-glucose. dTTP + D-Glucose 1-phosphate <=> Diphosphate + dTDP-glucose (R02328, EC 2.7.7.24). Catalysed by glucose-1-phosphate thymidylyltransferase: rfbA (FCL38_28240).
2) dTDP-glucose => dTDP-4-oxo-6-deoxy-D-glucose. dTDP-glucose <=> dTDP-4-oxo-6-deoxy-D-glucose + H2O (R06513, EC 4.2.1.46). Catalysed by dTDP-glucose 4,6-dehydratase: rfbB (FCL38_28245).
3) dTDP-4-oxo-6-deoxy-D-glucose <=> dTDP-4-dehydro-beta-L-rhamnose (R06514, EC 5.1.3.13). Catalysed by dTDP-4-dehydrorhamnose 3,5-epimerase: rfbC (FCL38_28235).
4) dTDP-4-dehydro-beta-L-rhamnose => dTDP-L-rhamnose. dTDP-L-rhamnose + NADP+ <=> dTDP-4-dehydro-beta-L-rhamnose + NADPH + H+ (R02777, EC 1.1.1.133). Catalysed by dTDP-4-dehydrorhamnose reductase: rfbD (FCL38_28230).

## UDP-GalNAcA biosynthesis, UDP-GlcNAc => UDP-GalNAcA (module M01036, complete in this genome)
1) UDP-N-acetyl-alpha-D-glucosamine => UDP-N-acetyl-2-amino-2-deoxy-D-glucuronate. UDP-N-acetyl-alpha-D-glucosamine + 2 NAD+ + H2O <=> UDP-N-acetyl-2-amino-2-deoxy-D-glucuronate + 2 NADH + 2 H+ (R00421, EC 1.1.1.136). Catalysed by UDP-N-acetyl-D-glucosamine/UDP-N-acetyl-D-galactosamine dehydrogenase: FCL38_21580, FCL38_28200.
2) UDP-N-acetyl-2-amino-2-deoxy-D-glucuronate <=> UDP-N-acetyl-D-galactosaminuronic acid (R08706, EC 5.1.3.45). Catalysed by UDP-N-acetylglucosamine/UDP-N-acetyl-alpha-D-glucosaminouronate 4-epimerase: FCL38_21585.
3) From the substrate of step 1: UDP-N-acetyl-alpha-D-glucosamine <=> UDP-N-acetyl-D-galactosamine (R00418, EC 5.1.3.7). Catalysed by UDP-N-acetylglucosamine/UDP-N-acetyl-alpha-D-glucosaminouronate 4-epimerase: FCL38_21585.
4) UDP-N-acetyl-D-galactosamine => UDP-N-acetyl-D-galactosaminuronic acid. UDP-N-acetyl-D-galactosamine + 2 NAD+ + H2O <=> UDP-N-acetyl-D-galactosaminuronic acid + 2 NADH + 2 H+ (R06894, EC 1.1.1.-). Catalysed by UDP-N-acetyl-D-glucosamine/UDP-N-acetyl-D-galactosamine dehydrogenase: FCL38_21580, FCL38_28200.

## UDP-MurNAc biosynthesis, anhMurNAc => UDP-MurNAc (module M00996, complete in this genome)
1) 1,6-Anhydro-N-acetyl-beta-muramate => N-Acetylmuramic acid 6-phosphate. ATP + 1,6-Anhydro-N-acetyl-beta-muramate + H2O <=> ADP + N-Acetylmuramic acid 6-phosphate (R12755, EC 2.7.1.170). Catalysed by anhydro-N-acetylmuramic acid kinase: FCL38_24985.
2) N-Acetylmuramic acid 6-phosphate => N-Acetylmuramate. N-Acetylmuramic acid 6-phosphate + H2O <=> N-Acetylmuramate + Orthophosphate (R11785, EC 3.1.3.105). Catalysed by N-acetyl-D-muramate 6-phosphate phosphatase: FCL38_27640.
3) N-Acetylmuramate => N-Acetylmuramic acid alpha-1-phosphate. N-Acetylmuramate + ATP <=> N-Acetylmuramic acid alpha-1-phosphate + ADP (R11024, EC 2.7.1.221). Catalysed by N-acetylmuramate 1-kinase: FCL38_18155.
4) N-Acetylmuramic acid alpha-1-phosphate => UDP-N-acetylmuramate. N-Acetylmuramic acid alpha-1-phosphate + UTP <=> UDP-N-acetylmuramate + Diphosphate (R11025, EC 2.7.7.99). Catalysed by N-acetyl-alpha-D-muramate 1-phosphate uridylyltransferase: FCL38_18160.

## UDP-Glc biosynthesis, Glc => UDP-Glc (module M00549, complete in this genome)
1) alpha-D-Glucose => alpha-D-Glucose 6-phosphate. ATP + alpha-D-Glucose <=> ADP + alpha-D-Glucose 6-phosphate (R01786, EC 2.7.1.2). Catalysed by glucokinase: FCL38_08310, FCL38_14945, FCL38_26470.
2) alpha-D-Glucose 6-phosphate => D-Glucose 1-phosphate. D-Glucose 1-phosphate <=> alpha-D-Glucose 6-phosphate (R00959, EC 5.4.2.2). Catalysed by phosphoglucomutase: FCL38_14975; phosphomannomutase / phosphoglucomutase: FCL38_16195.
3) D-Glucose 1-phosphate => UDP-glucose. UTP + D-Glucose 1-phosphate <=> Diphosphate + UDP-glucose (R00289, EC 2.7.7.9). Catalysed by UTP--glucose-1-phosphate uridylyltransferase: galU (FCL38_08835).

## GDP-Man biosynthesis, Fru-6P => GDP-Man (module M01000, complete in this genome)
1) D-Fructose 6-phosphate <=> D-Mannose 6-phosphate. D-Mannose 6-phosphate <=> D-Fructose 6-phosphate (R00772, EC 5.3.1.8). Catalysed by mannose-1-phosphate guanylyltransferase / mannose-6-phosphate isomerase: FCL38_28220.
2) D-Mannose 6-phosphate <=> D-Mannose 1-phosphate (R01818, EC 5.4.2.8). Catalysed by phosphomannomutase / phosphoglucomutase: FCL38_16195.
3) D-Mannose 1-phosphate => GDP-mannose. GTP + D-Mannose 1-phosphate <=> Diphosphate + GDP-mannose (R00885, EC 2.7.7.13). Catalysed by mannose-1-phosphate guanylyltransferase: FCL38_28215; mannose-1-phosphate guanylyltransferase / mannose-6-phosphate isomerase: FCL38_28220.

## GDP-6-deoxy-Tal biosynthesis, GDP-Man => GDP-6-deoxy-Tal (module M01019, complete in this genome)
1) GDP-mannose => GDP-4-dehydro-6-deoxy-D-mannose. GDP-mannose <=> GDP-4-dehydro-6-deoxy-D-mannose + H2O (R00888, EC 4.2.1.47). Catalysed by GDPmannose 4,6-dehydratase: gmd (FCL38_17355).
2) GDP-4-dehydro-6-deoxy-D-mannose => GDP-6-deoxy-D-talose. GDP-6-deoxy-D-talose + NAD+ <=> GDP-4-dehydro-6-deoxy-D-mannose + NADH + H+ (R03396, EC 1.1.1.135). Catalysed by GDP-6-deoxy-D-talose 4-dehydrogenase: FCL38_17350. Alternatively: GDP-6-deoxy-D-talose + NADP+ <=> GDP-4-dehydro-6-deoxy-D-mannose + NADPH + H+ (R03398, EC 1.1.1.135). Catalysed by GDP-6-deoxy-D-talose 4-dehydrogenase: FCL38_17350.

## UDP-Gal biosynthesis, Gal => UDP-Gal (module M00554, complete in this genome)
1) alpha-D-Galactose => alpha-D-Galactose 1-phosphate. ATP + alpha-D-Galactose <=> ADP + alpha-D-Galactose 1-phosphate (R01092, EC 2.7.1.6). Catalysed by galactokinase: galK (FCL38_07140).
2) alpha-D-Galactose 1-phosphate => UDP-alpha-D-galactose. UDP-glucose + alpha-D-Galactose 1-phosphate <=> D-Glucose 1-phosphate + UDP-alpha-D-galactose (R00955, EC 2.7.7.12). Catalysed by UDPglucose--hexose-1-phosphate uridylyltransferase: FCL38_07145.

## UDP-Galf biosynthesis, UDP-Glc => UDP-Galf (module M01004, complete in this genome)
1) UDP-glucose <=> UDP-alpha-D-galactose (R00291, EC 5.1.3.2). Catalysed by UDP-glucose 4-epimerase: galE (FCL38_28210).
2) UDP-alpha-D-galactose <=> UDP-alpha-D-galactofuranose (R00505, EC 5.4.99.9). Catalysed by UDP-galactopyranose mutase: glf (FCL38_01885).

## ADP-LDmanHep biosynthesis, sedoheptulose-7P => ADP-LDmanHep (module M00064, partly present)
1) Sedoheptulose 7-phosphate <=> D-glycero-beta-D-manno-Heptose 7-phosphate (R05645, EC 5.3.1.28). Catalysed by D-sedoheptulose 7-phosphate isomerase: FCL38_20200.
2) D-glycero-beta-D-manno-Heptose 7-phosphate => D-glycero-beta-D-manno-Heptose 1,7-bisphosphate. ATP + D-glycero-beta-D-manno-Heptose 7-phosphate <=> ADP + D-glycero-beta-D-manno-Heptose 1,7-bisphosphate (R05646, EC 2.7.1.167). Catalysed by D-glycero-beta-D-manno-heptose-7-phosphate kinase: rfaE1 (FCL38_27715).
3) D-glycero-beta-D-manno-Heptose 1,7-bisphosphate => D-glycero-beta-D-manno-Heptose 1-phosphate. D-glycero-beta-D-manno-Heptose 1,7-bisphosphate + H2O <=> D-glycero-beta-D-manno-Heptose 1-phosphate + Orthophosphate (R05647, EC 3.1.3.82). Catalysed by D-glycero-D-manno-heptose 1,7-bisphosphate phosphatase: gmhB (FCL38_16170).
4) D-glycero-beta-D-manno-Heptose 1-phosphate => ADP-D-glycero-beta-D-manno-heptose. ATP + D-glycero-beta-D-manno-Heptose 1-phosphate <=> Diphosphate + ADP-D-glycero-beta-D-manno-heptose (R05644, EC 2.7.7.70). Catalysed by D-glycero-beta-D-manno-heptose 1-phosphate adenylyltransferase: rfaE2 (FCL38_25280).
5) ADP-D-glycero-beta-D-manno-heptose => ADP-L-glycero-beta-D-manno-heptose. Reaction R05176. No gene is listed for this step.

## GDP-DDmanHep biosynthesis, sedoheptulose-7P => GDP-DDmanHep (module M01028, partly present)
1) Sedoheptulose 7-phosphate <=> D-glycero-alpha-D-manno-Heptose 7-phosphate (R09769, EC 5.3.1.28). Catalysed by D-sedoheptulose 7-phosphate isomerase: FCL38_20200.
2) D-glycero-alpha-D-manno-Heptose 7-phosphate => D-glycero-alpha-D-manno-Heptose 1,7-bisphosphate. Reaction R09770. No gene is listed for this step.
3) D-glycero-alpha-D-manno-Heptose 1,7-bisphosphate => D-glycero-alpha-D-manno-Heptose 1-phosphate. D-glycero-alpha-D-manno-Heptose 1,7-bisphosphate + H2O <=> D-glycero-alpha-D-manno-Heptose 1-phosphate + Orthophosphate (R09771, EC 3.1.3.83). Catalysed by D-glycero-D-manno-heptose 1,7-bisphosphate phosphatase: gmhB.
4) D-glycero-alpha-D-manno-Heptose 1-phosphate => GDP-D-glycero-alpha-D-manno-heptose. Reaction R09772. No gene is listed for this step.

## Further reactions
* CDP-4-dehydro-6-deoxy-D-glucose => CDP-4-dehydro-3,6-dideoxy-D-glucose. CDP-4-dehydro-3,6-dideoxy-D-glucose + NAD+ + H2O <=> CDP-4-dehydro-6-deoxy-D-glucose + NADH + H+ (R03391, EC 1.17.1.1). Catalysed by CDP-4-dehydro-6-deoxyglucose reductase, E3: FCL38_27205.
* CDP-4-dehydro-6-deoxy-D-glucose => CDP-4-dehydro-3,6-dideoxy-D-glucose. CDP-4-dehydro-3,6-dideoxy-D-glucose + NADP+ + H2O <=> CDP-4-dehydro-6-deoxy-D-glucose + NADPH + H+ (R03392, EC 1.17.1.1). Catalysed by CDP-4-dehydro-6-deoxyglucose reductase, E3: FCL38_27205.
* dTDP-4-oxo-6-deoxy-D-glucose => dTDP-4-amino-4,6-dideoxy-D-galactose. dTDP-4-amino-4,6-dideoxy-D-galactose + 2-Oxoglutarate <=> dTDP-4-oxo-6-deoxy-D-glucose + L-Glutamate (R04438, EC 2.6.1.59). Catalysed by dTDP-4-amino-4,6-dideoxygalactose transaminase: rffA (FCL38_15615).
* alpha-D-Glucose 6-phosphate <=> D-Fructose 6-phosphate (R13199, EC 5.3.1.9). Catalysed by glucose-6-phosphate isomerase: FCL38_13865.
* UDP-L-arabinose <=> UDP-L-arabinofuranose (R09009, EC 5.4.99.9). Catalysed by UDP-galactopyranose mutase: glf.
* N-Acetyl-D-glucosamine => N-Acetyl-alpha-D-glucosamine 1-phosphate. N-Acetyl-D-glucosamine + ATP <=> N-Acetyl-alpha-D-glucosamine 1-phosphate + ADP (R08968, EC 2.7.1.162, 2.7.1.-). Catalysed by N-acetylmuramate 1-kinase: FCL38_18155.
* D-Fructose => D-Fructose 6-phosphate. ATP + D-Fructose <=> ADP + D-Fructose 6-phosphate (R00760, EC 2.7.1.4). Catalysed by fructokinase: FCL38_00790, FCL38_08005, FCL38_08275, FCL38_12210, FCL38_18300.

## Modules complete in this genome
* CMP-KDO biosynthesis, ribulose-5P => CMP-KDO (M00063)
* UDP-Glc biosynthesis, Glc => UDP-Glc (M00549)
* UDP-Gal biosynthesis, Gal => UDP-Gal (M00554)
* dTDP-L-Rha biosynthesis, Glc-1P => dTDP-L-Rha (M00793)
* UDP-GlcNAc biosynthesis, prokaryotes, Fru-6P => UDP-GlcNAc (M00909)
* UDP-MurNAc biosynthesis, Fru-6P => UDP-MurNAc (M00995)
* UDP-GalNAcA biosynthesis, UDP-GlcNAc => UDP-GalNAcA (M01036)
* UDP-MurNAc biosynthesis, anhMurNAc => UDP-MurNAc (M00996)
* UDP-Galf biosynthesis, UDP-Glc => UDP-Galf (M01004)
* GDP-Man biosynthesis, Fru-6P => GDP-Man (M01000)
* GDP-6-deoxy-Tal biosynthesis, GDP-Man => GDP-6-deoxy-Tal (M01019)
